One subsystem of filtered-Reactions.tbl (DriesClose/Validation-PaRMMoSaHN), a genome-scale metabolic model of an organism or community that the file does not name: 3 reactions and 2 genes.

- ATP + D-Glucose -> H+ + ADP + D-glucose-6-phosphate in the cytosol. ATP:D-glucose 6-phosphotransferase (EC 2.7.1.1, 2.7.1.2), encoded by HFBJIN_24080 or HFBJIN_24985.
- beta-D-Glucose + ATP -> H+ + ADP + beta-D-Glucose 6-phosphate in the cytosol. ATP:beta-D-glucose 6-phosphotransferase (EC 2.7.1.1, 2.7.1.2), encoded by HFBJIN_24080 or HFBJIN_24985.
- ATP + ALPHA-D-GLUCOSE -> H+ + ADP + 6-O-phosphonato-alpha-D-glucopyranose in the cytosol. ATP:alpha-D-glucose 6-phosphotransferase (EC 2.7.1.1, 2.7.1.2), encoded by HFBJIN_24080 or HFBJIN_24985.

Subsystem: trehalose degradation IV